# Riboflavin metabolism - Streptococcus equi subsp. zooepidemicus MGCS10565
KEGG pathway sez00740
Organism: Streptococcus equi subsp. zooepidemicus MGCS10565 (Prokaryotes > Bacteria > Bacilli > Streptococcus)
Genes are placed on KEGG's reference pathway by orthology. The organism may not use every step.
Class: Metabolism > Metabolism of cofactors and vitamins

Reactions:
* 5-Amino-6-(5'-phospho-D-ribitylamino)uracil => 5-Amino-6-(1-D-ribitylamino)uracil. 5-Amino-6-(5'-phospho-D-ribitylamino)uracil + H2O <=> 5-Amino-6-(1-D-ribitylamino)uracil + Orthophosphate (R07280, EC 3.1.3.104). Catalysed by 5-amino-6-(5-phospho-D-ribitylamino)uracil phosphatase: Sez_0425.
* Riboflavin => FMN. ATP + Riboflavin <=> ADP + FMN (R00549, EC 2.7.1.26). Catalysed by riboflavin kinase / FMN adenylyltransferase: ribC (Sez_0906).
* FMN => FAD. ATP + FMN <=> Diphosphate + FAD (R00161, EC 2.7.7.2). Catalysed by riboflavin kinase / FMN adenylyltransferase: ribC.
* Dimethylallyl diphosphate => Dimethylallyl phosphate. Dimethylallyl diphosphate + H2O <=> Dimethylallyl phosphate + Orthophosphate (R12896, EC 3.6.1.-). Catalysed by ADP-ribose diphosphatase: Sez_1473.
